Riboflavin metabolism in Vitis vinifera
Subsystem of Vitis_vinifera_SEED_model (dengxiao01/model_contorl), a genome-scale metabolic model of Vitis vinifera. It holds 15 reactions and 10 genes.
The model file names no subsystems; reactions are grouped by the subsystem or pathway that their identifiers have in BiGG, VMH, KEGG or MetaCyc, so a group may be only a fragment of its pathway.

reaction | equation | compartment | EC | gene rule | PMID
rxn00121_c0: FAD nucleotidohydrolase | H2O + FAD → AMP + FMN + 2 H+ | cytosol_0 | 3.6.1.18, 3.6.1.9 | GSVIVT01033492001 | -
rxn00122_c0: ATP:FMN adenylyltransferase | ATP + FMN ⇌ PPi + FAD | cytosol_0 | 2.7.7.2 | GSVIVT01033653001 | -
rxn00391_c0: Riboflavin-5-phosphate phosphohydrolase (acid optimum) | H2O + FMN ⇌ Phosphate + Riboflavin | cytosol_0 | 3.1.3.-, 3.1.3.102, 3.1.3.2 | GSVIVT01019144001 | -
rxn00392_c0: ATP:riboflavin 5'-phosphotransferase | ATP + Riboflavin → ADP + FMN + H+ | cytosol_0 | 2.7.1.26 | GSVIVT01003197001 or GSVIVT01003195001 | -
rxn00121_d0: FAD nucleotidohydrolase | H2O + FAD → AMP + FMN + 2 H+ | stroma_0 | 3.6.1.18, 3.6.1.9 | GSVIVT01033492001 | -
rxn00122_d0: ATP:FMN adenylyltransferase | ATP + FMN ⇌ PPi + FAD | stroma_0 | 2.7.7.2 | unknown gene | -
rxn00391_d0: Riboflavin-5-phosphate phosphohydrolase (acid optimum) | H2O + FMN ⇌ Phosphate + Riboflavin | stroma_0 | 3.1.3.-, 3.1.3.102, 3.1.3.2 | GSVIVT01019144001 | -
rxn00392_d0: ATP:riboflavin 5'-phosphotransferase | ATP + Riboflavin → ADP + FMN + H+ | stroma_0 | 2.7.1.26 | GSVIVT01003197001 or GSVIVT01003195001 | -
rxn00300_d0: GTP 7 8 8 9 dihydrolase diphosphate forming d0 | 3 H2O + GTP → PPi + Formate + 3 H+ + 2,5-Diamino-6-(5'-phosphoribosylamino)-4-pyrimidineone | stroma_0 | 3.5.4.25 | GSVIVT01015676001 or GSVIVT01025042001 or GSVIVT01003433001 | -
rxn02475_d0: 2 5 Diamino 6 hydroxy 4 5 phosphoribosylamino pyrimidine 2 aminohydrolase d0 | H2O + H+ + 2,5-Diamino-6-(5'-phosphoribosylamino)-4-pyrimidineone → NH3 + 5-Amino-6--5-phosphoribosylaminouracil | stroma_0 | 3.5.4.26 | GSVIVT01019077001 | -
rxn02474_d0: 5-amino-6-(5-phosphoribitylamino)uracil:NADP+ 1'-oxidoreductase | NADP + 5-Amino-6--5-phosphoribitylaminouracil ⇌ NADPH + H+ + 5-Amino-6--5-phosphoribosylaminouracil | stroma_0 | 1.1.1.193 | GSVIVT01019077001 | -
rxn05039_d0: pyrimidine phosphatase | H2O + 5-Amino-6--5-phosphoribitylaminouracil ⇌ Phosphate + 4--1-D-Ribitylamino-5-aminouracil | stroma_0 | 3.1.3.-, 3.1.3.104 | unknown gene | -
rxn03080_d0: 5 amino 6 D ribitylaminouracil butanedionetransferase d0 | 4--1-D-Ribitylamino-5-aminouracil + 3-4-dihydroxy-2-butanone4-phosphate ⇌ 2 H2O + Phosphate + H+ + 6-7-Dimethyl-8--1-D-ribityllumazine | stroma_0 | 2.5.1.78 | GSVIVT01038261001 | -
rxn00048_d0: 6 7 Dimethyl 8 1 D ribityllumazine 6 7 dimethyl 8 1 D ribityllumazine 2 3 butanediyltransferase d0 | H+ + 2 6-7-Dimethyl-8--1-D-ribityllumazine → Riboflavin + 4--1-D-Ribitylamino-5-aminouracil | stroma_0 | 2.5.1.9 | unknown gene | -
rxn05040_d0: D ribulose 5 phosphate formate lyase L 3 4 dihydroxybutan 2 one 4 phosphate forming d0 | D-Ribulose5-phosphate → Formate + H+ + 3-4-dihydroxy-2-butanone4-phosphate | stroma_0 | 4.1.99.12 | GSVIVT01015676001 or GSVIVT01025042001 or GSVIVT01003433001 | -